AGORA2 Escherichia coli P0304777 11: Terpenoid backbone biosynthesis
Organism: Escherichia coli P0304777 11
16 reactions and 9 genes.

- Glyceraldehyde 3-phosphate + proton + Pyruvate => Carbon dioxide + 1-deoxy-D-xylulose 5-phosphate in the cytosol. 1-deoxy-D-xylulose 5-phosphate synthase (EC 4.1.3.37), encoded by 1116172.3.799.peg.
- 1-deoxy-D-xylulose 5-phosphate + proton + Nicotinamide adenine dinucleotide phosphate - reduced <=> 2-C-methyl-D-erythritol 4-phosphate + Nicotinamide adenine dinucleotide phosphate in the cytosol. 1-deoxy-D-xylulose reductoisomerase, reversible (EC 1.1.1.267), encoded by ECP030477711_RS02790.
- 2-C-methyl-D-erythritol 4-phosphate + CTP + proton => 4-(cytidine 5-diphospho)-2-C-methyl-D-erythritol + Diphosphate in the cytosol. 2-C-methyl-D-erythritol 4-phosphate cytidylyltransferase (EC 2.7.7.60), encoded by ECP030477711_RS16605.
- 4-(cytidine 5-diphospho)-2-C-methyl-D-erythritol + ATP => 2-phospho-4-(cytidine 5-diphospho)-2-C-methyl-D-erythritol + ADP + proton in the cytosol. 4-(cytidine 5-diphospho)-2-C-methyl-D-erythritol kinase (EC 2.7.1.148), encoded by ECP030477711_RS08320.
- 2-phospho-4-(cytidine 5-diphospho)-2-C-methyl-D-erythritol => 2-C-methyl-D-erythritol 2,4-cyclodiphosphate + CMP in the cytosol. 2-C-methyl-D-erythritol 2,4-cyclodiphosphate synthase (EC 4.6.1.12), encoded by ECP030477711_RS16600.
- 2-C-methyl-D-erythritol 2,4-cyclodiphosphate + Nicotinamide adenine dinucleotide - reduced => 1-hydroxy-2-methyl-2-(E)-butenyl 4-diphosphate + Water + Nicotinamide adenine dinucleotide in the cytosol. 2C-methyl-D-erythritol 2,4 cyclodiphosphate dehydratase (EC 1.17.7.1), encoded by ECP030477711_RS15085.
- 1-hydroxy-2-methyl-2-(E)-butenyl 4-diphosphate + proton + Nicotinamide adenine dinucleotide - reduced => Dimethylallyl diphosphate + Water + Nicotinamide adenine dinucleotide in the cytosol. 1-hydroxy-2-methyl-2-(E)-butenyl 4-diphosphate reductase (dmpp) (EC 1.17.1.2), encoded by ECP030477711_RS02030.
- 1-hydroxy-2-methyl-2-(E)-butenyl 4-diphosphate + proton + Nicotinamide adenine dinucleotide phosphate - reduced <=> Dimethylallyl diphosphate + Water + Nicotinamide adenine dinucleotide phosphate in the cytosol. 4-hydroxy-3-methylbut-2-enyl diphosphate reductase (NADP), reversible (EC 1.17.1.2), encoded by ECP030477711_RS02030.
- 1-hydroxy-2-methyl-2-(E)-butenyl 4-diphosphate + proton + Nicotinamide adenine dinucleotide - reduced => Water + Isopentenyl diphosphate + Nicotinamide adenine dinucleotide in the cytosol. 1-hydroxy-2-methyl-2-(E)-butenyl 4-diphosphate reductase (ipdp) (EC 1.17.1.2), encoded by ECP030477711_RS02030.
- 2-trans,6-trans,10-trans-geranylgeranyl diphosphate(3-) + Isopentenyl diphosphate => all-trans-Pentaprenyl diphosphate + Diphosphate in the cytosol. geranylgeranyltranstransferase (EC 2.5.1.81), encoded by ECP030477711_RS19295.
- Isopentenyl diphosphate + all-trans-Pentaprenyl diphosphate => all-trans-Hexaprenyl diphosphate + Diphosphate in the cytosol. trans-pentaprenyltranstransferase (EC 2.5.1.90), encoded by ECP030477711_RS19295.
- all-trans-Hexaprenyl diphosphate + Isopentenyl diphosphate => all-trans-Heptaprenyl diphosphate + Diphosphate in the cytosol. trans-hexaprenyltranstransferase (EC 2.5.1.30), encoded by ECP030477711_RS19295.
- all-trans-Heptaprenyl diphosphate + Isopentenyl diphosphate => all-trans-Octaprenyl diphosphate + Diphosphate in the cytosol. all-trans-Heptaprenyltransferase (EC 2.5.1.90), encoded by ECP030477711_RS19295.
- Farnesyl diphosphate + 4 Isopentenyl diphosphate => all-trans-Heptaprenyl diphosphate + 4 Diphosphate in the cytosol. prenyl transferase (EC 2.5.1.30), no gene assigned.
- 1-hydroxy-2-methyl-2-(E)-butenyl 4-diphosphate + proton + Nicotinamide adenine dinucleotide phosphate - reduced => Water + Isopentenyl diphosphate + Nicotinamide adenine dinucleotide phosphate in the cytosol. isopentenyl-diphosphateNAD(P)+ oxidoreductase (EC 1.17.1.2), encoded by ECP030477711_RS02030.
- 4-hydroxybenzoate + all-trans-Nonaprenyl diphosphate; solanesyl diphosphate <=> Nonaprenyl-4-hydroxybenzoate + Diphosphate in the cytosol. solanesyl-diphosphate:4-hydroxybenzoate nonaprenyltransferase, encoded by ECP030477711_RS23850.

Genes: ECP030477711_RS08320, ECP030477711_RS02030, ECP030477711_RS02790, 1116172.3.799.peg, ECP030477711_RS19295, ECP030477711_RS15085, ECP030477711_RS16600, ECP030477711_RS16605, ECP030477711_RS23850